A KEGG organism pathway
Organism: Staphylococcus aureus subsp. aureus ED133 (Prokaryotes > Bacteria > Bacilli > Staphylococcus)
The steps and any description are KEGG's general ones. This genome's genes are matched to them by orthology.

Reaction sequence 1:
Step 1: beta-D-Glucose 6-phosphate => D-Glucono-1,5-lactone 6-phosphate. beta-D-Glucose 6-phosphate + NADP+ <=> D-Glucono-1,5-lactone 6-phosphate + NADPH + H+ (R02736, EC 1.1.1.363, 1.1.1.49). Catalysed by glucose-6-phosphate 1-dehydrogenase: zwf (SAOV_1507). Alternatively: beta-D-Glucose 6-phosphate + NAD+ <=> D-Glucono-1,5-lactone 6-phosphate + NADH + H+ (R10907, EC 1.1.1.363). Catalysed by glucose-6-phosphate 1-dehydrogenase: zwf.
Step 2: D-Glucono-1,5-lactone 6-phosphate => 6-Phospho-D-gluconate. D-Glucono-1,5-lactone 6-phosphate + H2O <=> 6-Phospho-D-gluconate (R02035, EC 3.1.1.31). Catalysed by 6-phosphogluconolactonase: SAOV_2024.
Step 3: 6-Phospho-D-gluconate => D-Ribulose 5-phosphate. 6-Phospho-D-gluconate + NADP+ <=> D-Ribulose 5-phosphate + CO2 + NADPH + H+ (R01528, EC 1.1.1.44). Catalysed by 6-phosphogluconate dehydrogenase: gnd (SAOV_1512). Alternatively: 6-Phospho-D-gluconate + NAD+ <=> D-Ribulose 5-phosphate + CO2 + NADH + H+ (R10221, EC 1.1.1.343). Catalysed by 6-phosphogluconate dehydrogenase: gnd.
Step 4: D-Ribulose 5-phosphate <=> D-Xylulose 5-phosphate (R01529, EC 5.1.3.1). Catalysed by ribulose-phosphate 3-epimerase: SAOV_1225.
Step 5: From the product of step 3: D-Ribulose 5-phosphate <=> D-Ribose 5-phosphate. D-Ribose 5-phosphate <=> D-Ribulose 5-phosphate (R01056, EC 5.3.1.6). Catalysed by ribose 5-phosphate isomerase A: SAOV_2376c.
Step 6: D-Ribose 5-phosphate + D-Xylulose 5-phosphate <=> Sedoheptulose 7-phosphate + D-Glyceraldehyde 3-phosphate. Sedoheptulose 7-phosphate + D-Glyceraldehyde 3-phosphate <=> D-Ribose 5-phosphate + D-Xylulose 5-phosphate (R01641, EC 2.2.1.1). Catalysed by transketolase: SAOV_1355.
Step 7: Sedoheptulose 7-phosphate + D-Glyceraldehyde 3-phosphate <=> D-Erythrose 4-phosphate + D-Fructose 6-phosphate (R08575, EC 2.2.1.2). Catalysed by transaldolase: SAOV_1765.
Step 8: D-Erythrose 4-phosphate + D-Xylulose 5-phosphate <=> D-Fructose 6-phosphate + D-Glyceraldehyde 3-phosphate. D-Fructose 6-phosphate + D-Glyceraldehyde 3-phosphate <=> D-Erythrose 4-phosphate + D-Xylulose 5-phosphate (R01067, EC 2.2.1.1). Catalysed by transketolase: SAOV_1355.
Step 9: D-Fructose 6-phosphate <=> alpha-D-Glucose 6-phosphate. alpha-D-Glucose 6-phosphate <=> D-Fructose 6-phosphate (R13199, EC 5.3.1.9). Catalysed by glucose-6-phosphate isomerase: SAOV_0908.
Step 10: alpha-D-Glucose 6-phosphate <=> beta-D-Glucose 6-phosphate (R02739, EC 5.3.1.9). Catalysed by glucose-6-phosphate isomerase: SAOV_0908.

Reaction sequence 2:
Step 1: D-Ribulose 5-phosphate + Formaldehyde <=> D-arabino-Hex-3-ulose 6-phosphate (R05338, EC 4.1.2.43). Catalysed by 3-hexulose-6-phosphate synthase: SAOV_0605.
Step 2: D-arabino-Hex-3-ulose 6-phosphate <=> D-Fructose 6-phosphate (R05339, EC 5.3.1.27). Catalysed by 6-phospho-3-hexuloisomerase: SAOV_0606.
Step 3: D-Fructose 6-phosphate => D-Fructose 1,6-bisphosphate. ATP + D-Fructose 6-phosphate <=> ADP + D-Fructose 1,6-bisphosphate (R00756, EC 2.7.1.11). Catalysed by 6-phosphofructokinase 1: pfkA (SAOV_1686).
Step 4: D-Fructose 1,6-bisphosphate <=> D-Glyceraldehyde 3-phosphate. D-Fructose 1,6-bisphosphate <=> Glycerone phosphate + D-Glyceraldehyde 3-phosphate (R01068, EC 4.1.2.13). Catalysed by fructose-bisphosphate aldolase, class I: SAOV_2650; fructose-bisphosphate aldolase, class II: SAOV_2166c.

Further reactions:
  D-Ribose 5-phosphate <=> 5-Phospho-alpha-D-ribose 1-diphosphate. ATP + D-Ribose 5-phosphate <=> AMP + 5-Phospho-alpha-D-ribose 1-diphosphate (R01049, EC 2.7.6.1). Catalysed by ribose-phosphate pyrophosphokinase: SAOV_0522.
  D-Fructose 1,6-bisphosphate => D-Fructose 6-phosphate. D-Fructose 1,6-bisphosphate + H2O <=> D-Fructose 6-phosphate + Orthophosphate (R00762, EC 3.1.3.11). Catalysed by fructose-1,6-bisphosphatase III: SAOV_2560.
  alpha-D-Glucose 6-phosphate <=> beta-D-Fructose 6-phosphate (R02740, EC 5.3.1.9). Catalysed by glucose-6-phosphate isomerase: SAOV_0908.
  D-Gluconic acid => 6-Phospho-D-gluconate. ATP + D-Gluconic acid <=> ADP + 6-Phospho-D-gluconate (R01737, EC 2.7.1.12). Catalysed by gluconokinase: SAOV_2547c.
  D-Ribose <=> D-Ribose 5-phosphate. ATP + D-Ribose <=> ADP + D-Ribose 5-phosphate (R01051, EC 2.7.1.15). Catalysed by ribokinase: rbsK (SAOV_0209).
  alpha-D-Ribose 1-phosphate <=> D-Ribose 5-phosphate (R01057, EC 5.4.2.2, 5.4.2.7). Catalysed by phosphoglucomutase: SAOV_2537; phosphopentomutase: deoB (SAOV_0086).
  2-Deoxy-D-ribose 1-phosphate <=> 2-Deoxy-D-ribose 5-phosphate (R02749, EC 5.4.2.7). Catalysed by phosphopentomutase: deoB.
  2-Deoxy-D-ribose 5-phosphate <=> D-Glyceraldehyde 3-phosphate. 2-Deoxy-D-ribose 5-phosphate <=> D-Glyceraldehyde 3-phosphate + Acetaldehyde (R01066, EC 4.1.2.4). Catalysed by deoxyribose-phosphate aldolase: SAOV_0085, SAOV_2177c.
  Deoxyribose <=> 2-Deoxy-D-ribose 5-phosphate. 2-Deoxy-D-ribose 5-phosphate + ADP <=> Deoxyribose + ATP (R02750, EC 2.7.1.15). Catalysed by ribokinase: rbsK.

This pathway is Pentose phosphate pathway - Staphylococcus aureus subsp. aureus ED133.
KEGG pathway sue00030
Class: Metabolism > Carbohydrate metabolism

The pentose phosphate pathway is a process of glucose turnover that produces NADPH as reducing equivalents and pentoses as essential parts of nucleotides. There are two different phases in the pathway. One is irreversible oxidative phase in which glucose-6P is converted to ribulose-5P by oxidative decarboxylation, and NADPH is generated. The other is reversible non-oxidative phase in which phosphorylated sugars are interconverted to generate xylulose-5P, ribulose-5P, and ribose-5P. Phosphoribosyl pyrophosphate (PRPP) formed from ribose-5P is an activated compound used in the biosynthesis of histidine and purine/pyrimidine nucleotides. This pathway map also shows the Entner-Doudoroff pathway where 6-P-gluconate is dehydrated and then cleaved into pyruvate and glyceraldehyde-3P.

Modules complete in this genome:
  Formaldehyde assimilation, ribulose monophosphate pathway (M00345)
  Pentose phosphate pathway (Pentose phosphate cycle) (M00004)
  PRPP biosynthesis, ribose-5P => PRPP (M00005)
  Pentose phosphate pathway, oxidative phase, glucose-6P => ribulose-5P (M00006)
  Pentose phosphate pathway, non-oxidative phase, fructose-6P => ribose-5P (M00007)
  Pentose phosphate pathway, archaea, fructose-6P => ribose-5P (M00580)
